filtered-Reactions.tbl (DriesClose/Validation-PaRMMoSaHN): L-arginine biosynthesis IV (archaebacteria)
Organism: an organism or community that the file does not name
5 reactions and 4 genes.

reaction | equation | compartment | EC | gene rule | PMID
hydrogen-carbonate:L-glutamine amido-ligase (ADP-forming, carbamate-phosphorylating) | H2O + 2 ATP + L-Glutamine + H2CO3 => Phosphate + 2 H+ + 2 ADP + L-Glutamate + Carbamoylphosphate | cytosol | 6.3.5.5, 2.7.2.9 | EGBHEG_23000 and EGBHEG_23005 | -
Carbamoyl-phosphate:L-ornithine carbamoyltransferase | Carbamoylphosphate + Ornithine => Phosphate + H+ + Citrulline | cytosol | 2.1.3.3 | - | -
L-Citrulline:L-aspartate ligase (AMP-forming) | ATP + L-Aspartate + Citrulline => PPi + 2 H+ + AMP + L-Argininosuccinate | cytosol | 6.3.4.5 | EGBHEG_08785 | -
2-(Nomega-L-arginino)succinate arginine-lyase (fumarate-forming) | L-Argininosuccinate <=> Fumarate + L-Arginine | cytosol | 4.3.2.1 | EGBHEG_08780 | -
rxn07456 | NH3 + 2 ATP + H2CO3 => Phosphate + 2 H+ + 2 ADP + Carbamoylphosphate | cytosol | 6.3.5.5, 2.7.2.9 | EGBHEG_23000 and EGBHEG_23005 | -

Genes: EGBHEG_23000, EGBHEG_23005, EGBHEG_08780, EGBHEG_08785